Pathway: Metabolic pathways - Gemella sp. oral taxon 928 (part 2 of 3)
KEGG pathway got01100
Organism: Gemella sp. oral taxon 928 (Prokaryotes > Bacteria > Bacilli > Gemella)
Derived from the reference map by orthology, which does not show that the pathway is active here.

[C1-unit interconversion, prokaryotes (module M00140, partly present)]
2) 5,10-Methylenetetrahydrofolate <=> 5,10-Methenyltetrahydrofolate. 5,10-Methylenetetrahydrofolate + NADP+ <=> 5,10-Methenyltetrahydrofolate + NADPH (R01220, EC 1.5.1.5). Catalysed by methylenetetrahydrofolate dehydrogenase (NADP+) / methenyltetrahydrofolate cyclohydrolase: AXE85_05250.
3) 5,10-Methenyltetrahydrofolate <=> 10-Formyltetrahydrofolate. 5,10-Methenyltetrahydrofolate + H2O <=> 10-Formyltetrahydrofolate + H+ (R01655, EC 3.5.4.9). Catalysed by methylenetetrahydrofolate dehydrogenase (NADP+) / methenyltetrahydrofolate cyclohydrolase: AXE85_05250.
4) 10-Formyltetrahydrofolate <=> Tetrahydrofolate. Reaction R00943. No gene is listed for this step.

[Cysteine biosynthesis, methionine => cysteine (module M00609, partly present)]
1) L-Methionine <=> S-Adenosyl-L-methionine. Orthophosphate + Diphosphate + S-Adenosyl-L-methionine <=> ATP + L-Methionine + H2O (R00177, EC 2.5.1.6). Catalysed by S-adenosylmethionine synthetase: AXE85_07215.
2) S-Adenosyl-L-methionine <=> S-Adenosyl-L-homocysteine. Reaction R10404. No gene is listed for this step.
3) S-Adenosyl-L-homocysteine <=> S-Ribosyl-L-homocysteine. S-Adenosyl-L-homocysteine + H2O <=> S-Ribosyl-L-homocysteine + Adenine (R00194, EC 3.2.2.9). Catalysed by adenosylhomocysteine nucleosidase: AXE85_07940.
4) S-Ribosyl-L-homocysteine <=> L-Homocysteine. S-Ribosyl-L-homocysteine <=> (S)-4,5-Dihydroxypentane-2,3-dione + L-Homocysteine (R01291, EC 4.4.1.21). Catalysed by S-ribosylhomocysteine lyase: AXE85_03315.
5) L-Homocysteine <=> L-Cystathionine. Reaction R10305. No gene is listed for this step.
6) L-Cystathionine <=> L-Cysteine. Reaction R01001. No gene is listed for this step.

[Pyrimidine deoxyribonucleotide biosynthesis, UDP => dTTP (module M00938, partly present)]
1) UDP <=> dUDP. Reaction R02018 (AXE85_02035, AXE85_02040), as in step 7 of module M00053.
2) dUDP <=> dUTP. Reaction R02331. No gene is listed for this step.
3) dUTP <=> dUMP. Reaction R02100. No gene is listed for this step.
4) dUMP <=> dTMP. dUMP + 5,10-Methylenetetrahydrofolate <=> Dihydrofolate + dTMP (R02101, EC 2.1.1.45). Catalysed by thymidylate synthase: AXE85_04025.
5) dTMP <=> dTDP. ATP + dTMP <=> ADP + dTDP (R02094, EC 2.7.4.9). Catalysed by dTMP kinase: AXE85_03730.
6) dTDP <=> dTTP. Reaction R02093. No gene is listed for this step.

[C4-dicarboxylic acid cycle, NADP - malic enzyme type (module M00172, partly present)]
1) Phosphoenolpyruvate <=> Oxaloacetate. Orthophosphate + Oxaloacetate <=> H2O + Phosphoenolpyruvate + CO2 (R00345, EC 4.1.1.31). Catalysed by phosphoenolpyruvate carboxylase: AXE85_04975.
2) Oxaloacetate <=> (S)-Malate. Reaction R00343. No gene is listed for this step.
3) (S)-Malate <=> Pyruvate + CO2. Reaction R00216. No gene is listed for this step.
4) Pyruvate <=> Phosphoenolpyruvate. ATP + Pyruvate + Orthophosphate <=> AMP + Phosphoenolpyruvate + Diphosphate (R00206, EC 2.7.9.1). Catalysed by pyruvate, orthophosphate dikinase: AXE85_06625.

[Glycogen degradation, glycogen => glucose-6P (module M00855, partly present)]
1) Starch <=> D-Glucose 1-phosphate. Starch + Orthophosphate <=> Amylose + D-Glucose 1-phosphate (R02111, EC 2.4.1.1). Catalysed by glycogen phosphorylase: AXE85_04280; 4-alpha-glucanotransferase: AXE85_02580.
2) D-Glucose 1-phosphate <=> D-Glucose 6-phosphate (R08639, EC 5.4.2.2). Catalysed by phosphoglucomutase: AXE85_07020.

[Further reactions]
  3-Oxohexanoyl-CoA <=> Butanoyl-CoA + Acetyl-CoA. Acetyl-CoA + Butanoyl-CoA <=> CoA + 3-Oxohexanoyl-CoA (R01177, EC 2.3.1.9). Catalysed by acetyl-CoA C-acetyltransferase: AXE85_00165.
  Catechol <=> 2-Hydroxymuconate semialdehyde. Catechol + Oxygen <=> 2-Hydroxymuconate semialdehyde (R00816, EC 1.13.11.2). Catalysed by catechol 2,3-dioxygenase: AXE85_01250.
  Acetaldehyde <=> Acetyl-CoA. Acetaldehyde + CoA + NAD+ <=> Acetyl-CoA + NADH + H+ (R00228, EC 1.2.1.10). Catalysed by acetaldehyde dehydrogenase / alcohol dehydrogenase: AXE85_01295, AXE85_01330.
  4-Methylcatechol <=> 2-Hydroxy-5-methyl-cis,cis-muconic semialdehyde. 4-Methylcatechol + Oxygen <=> 2-Hydroxy-5-methyl-cis,cis-muconic semialdehyde (R05295, EC 1.13.11.2). Catalysed by catechol 2,3-dioxygenase: AXE85_01250.
  Succinyl-CoA <=> 2-Oxoglutarate. 2 Reduced ferredoxin + Succinyl-CoA + CO2 + 2 H+ <=> 2 Oxidized ferredoxin + 2-Oxoglutarate + CoA (R01197, EC 1.2.7.11, 1.2.7.3). Catalysed by 2-oxoglutarate/2-oxoacid ferredoxin oxidoreductase subunit alpha: AXE85_06250; 2-oxoglutarate/2-oxoacid ferredoxin oxidoreductase subunit beta: AXE85_06245.
  5'-Methylthioadenosine <=> 5-Methylthio-D-ribose. 5'-Methylthioadenosine + H2O <=> Adenine + 5-Methylthio-D-ribose (R01401, EC 3.2.2.9). Catalysed by adenosylhomocysteine nucleosidase: AXE85_07940.
  5'-Methylthioadenosine <=> S-Methyl-5-thio-D-ribose 1-phosphate. 5'-Methylthioadenosine + Orthophosphate <=> Adenine + S-Methyl-5-thio-D-ribose 1-phosphate (R01402, EC 2.4.2.28). Catalysed by purine-nucleoside/S-methyl-5'-thioadenosine phosphorylase / adenosine deaminase: AXE85_00365.
  3-Methyl-2-oxobutanoic acid <=> L-Valine. L-Valine + 2-Oxoglutarate <=> 3-Methyl-2-oxobutanoic acid + L-Glutamate (R01214, EC 2.6.1.42). Catalysed by branched-chain amino acid aminotransferase: AXE85_03720.
  (S)-3-Methyl-2-oxopentanoic acid <=> L-Isoleucine. L-Isoleucine + 2-Oxoglutarate <=> (S)-3-Methyl-2-oxopentanoic acid + L-Glutamate (R02199, EC 2.6.1.42). Catalysed by branched-chain amino acid aminotransferase: AXE85_03720.
  D-Fructose 6-phosphate <=> D-Fructose 1,6-bisphosphate. ATP + D-Fructose 6-phosphate <=> ADP + D-Fructose 1,6-bisphosphate (R00756, EC 2.7.1.11). Catalysed by 6-phosphofructokinase 1: AXE85_01585.
  CTP + D-Ribitol 5-phosphate <=> CDP-ribitol. CTP + D-Ribitol 5-phosphate <=> Diphosphate + CDP-ribitol (R02921, EC 2.7.7.40). Catalysed by D-ribitol-5-phosphate cytidylyltransferase: AXE85_01090.
  Chorismate <=> Isochorismate (R01717, EC 5.4.4.2). Catalysed by menaquinone-specific isochorismate synthase: AXE85_02435.
  D-Glycerate <=> 2-Phospho-D-glycerate. D-Glycerate + ATP <=> 2-Phospho-D-glycerate + ADP (R08572, EC 2.7.1.165). Catalysed by glycerate 2-kinase: AXE85_05345.
  L-Glutamate <=> L-Glutamyl-tRNA(Glu). tRNA(Glu) + L-Glutamate + ATP <=> L-Glutamyl-tRNA(Glu) + Diphosphate + AMP (R05578, EC 6.1.1.24). Catalysed by nondiscriminating glutamyl-tRNA synthetase: AXE85_02470.
  Protoporphyrinogen IX <=> Protoporphyrin. Protoporphyrinogen IX + 3 Oxygen <=> Protoporphyrin + 3 Hydrogen peroxide (R03222, EC 1.3.3.4). Catalysed by protoporphyrinogen/coproporphyrinogen III oxidase: AXE85_05970.
  Protoporphyrin <=> Heme. Protoporphyrin + Fe2+ <=> Heme + 2 H+ (R00310, EC 4.98.1.1). Catalysed by protoporphyrin/coproporphyrin ferrochelatase: AXE85_00935.
  Glycine <=> Ammonia. Glycine + Tetrahydrofolate + NAD+ <=> 5,10-Methylenetetrahydrofolate + Ammonia + CO2 + NADH + H+ (R01221, EC 1.4.1.27). Catalysed by dihydrolipoyl dehydrogenase: AXE85_04815, AXE85_07635.
  Uridine <=> alpha-D-Ribose 1-phosphate. Uridine + Orthophosphate <=> Uracil + alpha-D-Ribose 1-phosphate (R01876, EC 2.4.2.2). Catalysed by pyrimidine-nucleoside phosphorylase: deoA (AXE85_03400).
  Guanosine <=> alpha-D-Ribose 1-phosphate. Guanosine + Orthophosphate <=> Guanine + alpha-D-Ribose 1-phosphate (R02147, EC 2.4.2.1). Catalysed by purine-nucleoside phosphorylase: AXE85_07610; purine-nucleoside phosphorylase: AXE85_07025; purine-nucleoside/S-methyl-5'-thioadenosine phosphorylase / adenosine deaminase: AXE85_00365.
  Riboflavin <=> FMN. ATP + Riboflavin <=> ADP + FMN (R00549, EC 2.7.1.26). Catalysed by riboflavin kinase / FMN adenylyltransferase: AXE85_03430.
  FMN <=> FAD. ATP + FMN <=> Diphosphate + FAD (R00161, EC 2.7.7.2). Catalysed by riboflavin kinase / FMN adenylyltransferase: AXE85_03430.
  Adenylyl-[sulfur-carrier protein] <=> Thiocarboxy-[sulfur-carrier protein]. [Enzyme]-S-sulfanylcysteine + Adenylyl-[sulfur-carrier protein] + Reduced acceptor <=> AMP + Thiocarboxy-[sulfur-carrier protein] + [Enzyme]-cysteine + Acceptor (R07461, EC 2.8.1.4). Catalysed by tRNA uracil 4-sulfurtransferase: AXE85_04200.
  4-Amino-5-hydroxymethyl-2-methylpyrimidine diphosphate + 2-(2-Carboxy-4-methylthiazol-5-yl)ethyl phosphate <=> Thiamin monophosphate. 4-Amino-5-hydroxymethyl-2-methylpyrimidine diphosphate + 2-(2-Carboxy-4-methylthiazol-5-yl)ethyl phosphate <=> Thiamin monophosphate + Diphosphate + CO2 (R10712, EC 2.5.1.3). Catalysed by thiamine-phosphate pyrophosphorylase: thiE.
  1,4-Dihydroxy-2-naphthoate + all-trans-Polyprenyl diphosphate <=> Demethylmenaquinol. all-trans-Polyprenyl diphosphate + 1,4-Dihydroxy-2-naphthoate <=> Demethylmenaquinol + Diphosphate + CO2 (R10757, EC 2.5.1.74). Catalysed by 1,4-dihydroxy-2-naphthoate polyprenyltransferase: AXE85_01705.
  N-Acetyl-L-2-amino-6-oxopimelate <=> N6-Acetyl-LL-2,6-diaminoheptanedioate. N6-Acetyl-LL-2,6-diaminoheptanedioate + 2-Oxoglutarate <=> N-Acetyl-L-2-amino-6-oxopimelate + L-Glutamate (R04467, EC 2.6.1.-). Catalysed by aminotransferase: AXE85_03725.
  N-Succinyl-LL-2,6-diaminoheptanedioate <=> LL-2,6-Diaminoheptanedioate. N-Succinyl-LL-2,6-diaminoheptanedioate + H2O <=> Succinate + LL-2,6-Diaminoheptanedioate (R02734, EC 3.5.1.18). Catalysed by succinyl-diaminopimelate desuccinylase: AXE85_03685.
  Coproporphyrinogen III <=> Coproporphyrin III. Coproporphyrinogen III + 3 Oxygen <=> Coproporphyrin III + 3 Hydrogen peroxide (R04178, EC 1.3.3.15). Catalysed by protoporphyrinogen/coproporphyrinogen III oxidase: AXE85_05970.
  Coproporphyrin III <=> Fe-coproporphyrin III. Fe-coproporphyrin III + 2 H+ <=> Coproporphyrin III + Fe2+ (R11329, EC 4.99.1.9). Catalysed by protoporphyrin/coproporphyrin ferrochelatase: AXE85_00935.
  Nicotinate D-ribonucleotide <=> Deamino-NAD+. ATP + Nicotinate D-ribonucleotide <=> Diphosphate + Deamino-NAD+ (R03005, EC 2.7.7.1, 2.7.7.18). Catalysed by nicotinate-nucleotide adenylyltransferase: AXE85_07180; HTH-type transcriptional regulator, transcriptional repressor of NAD biosynthesis genes: AXE85_06545.
  Deamino-NAD+ <=> NAD+. ATP + Deamino-NAD+ + Ammonia <=> AMP + Diphosphate + NAD+ (R00189, EC 6.3.1.5). Catalysed by NAD+ synthase: nadE (AXE85_01390).
  L-Leucine <=> 4-Methyl-2-oxopentanoate. L-Leucine + 2-Oxoglutarate <=> 4-Methyl-2-oxopentanoate + L-Glutamate (R01090, EC 2.6.1.42). Catalysed by branched-chain amino acid aminotransferase: AXE85_03720.
  D-Fructose 6-phosphate <=> D-Mannose 6-phosphate. D-Mannose 6-phosphate <=> D-Fructose 6-phosphate (R00772, EC 5.3.1.8). Catalysed by mannose-6-phosphate isomerase: AXE85_00560.
  Oxaloacetate <=> L-Aspartate. L-Aspartate + 2-Oxoglutarate <=> Oxaloacetate + L-Glutamate (R00355, EC 2.6.1.1). Catalysed by aspartate aminotransferase: AXE85_04365.
  Anthraniloyl-CoA <=> 2-Methylquinolin-4-ol. Anthraniloyl-CoA + 2 Malonyl-CoA <=> 2-Methylquinolin-4-ol + 3 CO2 + 3 CoA (R12049, EC 2.3.1.-). Catalysed by acyl carrier protein: AXE85_06175.
  2-Dehydropantoate <=> (R)-Pantoate. (R)-Pantoate + NADP+ <=> 2-Dehydropantoate + NADPH + H+ (R02472, EC 1.1.1.169). Catalysed by 2-dehydropantoate 2-reductase: AXE85_05470.
  3-Dehydroquinate <=> 3-Dehydroshikimate. 3-Dehydroquinate <=> 3-Dehydroshikimate + H2O (R03084, EC 4.2.1.10). Catalysed by 3-dehydroquinate dehydratase I: AXE85_06860.
  Adenosine <=> Inosine. Adenosine + H2O <=> Inosine + Ammonia (R01560, EC 3.5.4.4). Catalysed by purine-nucleoside/S-methyl-5'-thioadenosine phosphorylase / adenosine deaminase: AXE85_00365.
  Inosine <=> Hypoxanthine. Inosine + Orthophosphate <=> Hypoxanthine + alpha-D-Ribose 1-phosphate (R01863, EC 2.4.2.1). Catalysed by purine-nucleoside phosphorylase: AXE85_07610; purine-nucleoside phosphorylase: AXE85_07025; purine-nucleoside/S-methyl-5'-thioadenosine phosphorylase / adenosine deaminase: AXE85_00365.
  Thiamin monophosphate <=> Thiamine. Thiamin monophosphate + H2O <=> Thiamine + Orthophosphate (R02135, EC 3.1.3.100). Catalysed by ribosome biogenesis GTPase / thiamine phosphate phosphatase: AXE85_04305.
  Thiamine <=> Thiamin diphosphate. ATP + Thiamine <=> AMP + Thiamin diphosphate (R00619, EC 2.7.6.2). Catalysed by thiamine pyrophosphokinase: AXE85_04315.
  2-trans,6-trans-Farnesal <=> Farnesoic acid. 2-trans,6-trans-Farnesal + NAD+ + H2O <=> Farnesoic acid + NADH + H+ (R08146, EC 1.2.1.3). Catalysed by aldehyde dehydrogenase (NAD+): AXE85_04955.
  Ammonia <=> L-Glutamine. ATP + L-Glutamate + Ammonia <=> ADP + Orthophosphate + L-Glutamine (R00253, EC 6.3.1.2). Catalysed by glutamine synthetase: AXE85_06035.
  L-Tyrosine <=> 3-(4-Hydroxyphenyl)pyruvate. L-Tyrosine + 2-Oxoglutarate <=> 3-(4-Hydroxyphenyl)pyruvate + L-Glutamate (R00734, EC 2.6.1.1). Catalysed by aspartate aminotransferase: AXE85_04365.
  Reduced FMN <=> FMN. Reduced FMN + NAD+ <=> FMN + NADH + H+ (R05705, EC 1.5.1.39). Catalysed by FMN reductase [NAD(P)H]: AXE85_06405.
  L-Serine <=> Pyruvate. L-Serine <=> Pyruvate + Ammonia (R00220, EC 4.3.1.17). Catalysed by L-serine dehydratase: AXE85_06195, AXE85_06200.
  3-Aminopropanal <=> beta-Alanine. 3-Aminopropanal + NAD+ + H2O <=> beta-Alanine + NADH + H+ (R00904, EC 1.2.1.3). Catalysed by aldehyde dehydrogenase (NAD+): AXE85_04955.
  L-Glutamate + L-Cysteine <=> gamma-L-Glutamyl-L-cysteine. ATP + L-Glutamate + L-Cysteine <=> ADP + Orthophosphate + gamma-L-Glutamyl-L-cysteine (R00894, EC 6.3.2.2). Catalysed by glutamate---cysteine ligase / glutathione synthase: AXE85_07330.
  N4-Acetylaminobutanal <=> 4-Acetamidobutanoate. N4-Acetylaminobutanal + NAD+ + H2O <=> 4-Acetamidobutanoate + NADH + H+ (R05050, EC 1.2.1.3). Catalysed by aldehyde dehydrogenase (NAD+): AXE85_04955.
  (S)-1-Pyrroline-5-carboxylate <=> L-Proline. L-Proline + NADP+ <=> (S)-1-Pyrroline-5-carboxylate + NADPH + H+ (R01251, EC 1.5.1.2). Catalysed by pyrroline-5-carboxylate reductase: AXE85_00185.
  Dihydrolipoylprotein <=> Lipoylprotein. Dihydrolipoylprotein + NAD+ <=> Lipoylprotein + NADH + H+ (R03815, EC 1.8.1.4). Catalysed by dihydrolipoyl dehydrogenase: AXE85_04815, AXE85_07635.
  1-Acyl-sn-glycerol 3-phosphate <=> Phosphatidate. Phosphatidate + CoA <=> 1-Acyl-sn-glycerol 3-phosphate + Acyl-CoA (R02241, EC 2.3.1.51). Catalysed by 1-acyl-sn-glycerol-3-phosphate acyltransferase: AXE85_04185.
  2,5-Dioxopentanoate <=> 2-Oxoglutarate. 2,5-Dioxopentanoate + NADP+ + H2O <=> 2-Oxoglutarate + NADPH + H+ (R00264, EC 1.2.1.3). Catalysed by aldehyde dehydrogenase (NAD+): AXE85_04955.
  (S)-1-Pyrroline-5-carboxylate <=> L-Proline. L-Proline + NAD+ <=> (S)-1-Pyrroline-5-carboxylate + NADH + H+ (R01248, EC 1.5.1.2). Catalysed by pyrroline-5-carboxylate reductase: AXE85_00185.
  Chorismate <=> Prephenate (R01715, EC 5.4.99.5). Catalysed by chorismate mutase: AXE85_02645.
  Phenylpyruvate <=> L-Phenylalanine. L-Phenylalanine + 2-Oxoglutarate <=> Phenylpyruvate + L-Glutamate (R00694, EC 2.6.1.1). Catalysed by aspartate aminotransferase: AXE85_04365.
  alpha-D-Glucose 6-phosphate <=> D-Glucose 1-phosphate. D-Glucose 1-phosphate <=> alpha-D-Glucose 6-phosphate (R00959, EC 5.4.2.2). Catalysed by phosphoglucomutase: AXE85_07020.
  Dihydrolipoylprotein <=> Enzyme N6-(dihydrolipoyl)lysine. Dihydrolipoylprotein + Lipoyl-carrier protein E2 <=> Glycine cleavage system H + Enzyme N6-(dihydrolipoyl)lysine (R12432, EC 2.3.1.204). Catalysed by lipoyl-[GcvH]:protein N-lipoyltransferase: AXE85_04835.
  UDP-2-acetamido-4-dehydro-2,6-dideoxyglucose <=> UDP-2-acetamido-4-amino-2,4,6-trideoxy-D-galactose. UDP-2-acetamido-4-dehydro-2,6-dideoxyglucose + L-Glutamate <=> UDP-2-acetamido-4-amino-2,4,6-trideoxy-D-galactose + 2-Oxoglutarate (R13442, EC 2.6.1.-). Catalysed by UDP-4-amino-4,6-dideoxy-N-acetyl-beta-L-altrosamine / UDP-2-acetamido-4-dehydro-2,6-dideoxyglucose transaminase: AXE85_01100.
  gamma-L-Glutamyl-L-cysteine <=> Glutathione. ATP + gamma-L-Glutamyl-L-cysteine + Glycine <=> ADP + Orthophosphate + Glutathione (R00497, EC 6.3.2.3). Catalysed by glutamate---cysteine ligase / glutathione synthase: AXE85_07330.
  D-Ribose 5-phosphate <=> 5-Phospho-alpha-D-ribose 1-diphosphate. ATP + D-Ribose 5-phosphate <=> AMP + 5-Phospho-alpha-D-ribose 1-diphosphate (R01049, EC 2.7.6.1). Catalysed by ribose-phosphate pyrophosphokinase: AXE85_03325.
  2-Oxoadipate <=> Glutaryl-CoA. 2-Oxoadipate + CoA + NAD+ <=> Glutaryl-CoA + CO2 + NADH + H+ (R01933, EC 1.2.1.-). Catalysed by dihydrolipoyl dehydrogenase: AXE85_04815, AXE85_07635.
  Octanoic acid <=> [Lipoyl-carrier protein E2]-N6-octanoyl-L-lysine. ATP + Octanoic acid + Lipoyl-carrier protein E2 <=> [Lipoyl-carrier protein E2]-N6-octanoyl-L-lysine + AMP + Diphosphate (R12429, EC 6.3.1.20). Catalysed by lipoate---protein ligase: AXE85_06835.
  CoA <=> Acyl-carrier protein. CoA + Apo-[acyl-carrier protein] <=> Adenosine 3',5'-bisphosphate + Acyl-carrier protein (R01625, EC 2.7.8.7). Catalysed by holo-[acyl-carrier protein] synthase: AXE85_02565.
  Propanoyl-CoA <=> Propanoyl phosphate. Propanoyl-CoA + Orthophosphate <=> Propanoyl phosphate + CoA (R00921, EC 2.3.1.8). Catalysed by phosphate acetyltransferase: eutD.
  L-Glutamate <=> L-Glutamine. L-Glutamine + H2O <=> L-Glutamate + Ammonia (R00256, EC 6.3.5.5). Catalysed by carbamoyl-phosphate synthase large subunit: AXE85_02985; carbamoyl-phosphate synthase small subunit: AXE85_02980.
  L-Glutamate <=> D-Glutamate (R00260, EC 5.1.1.3). Catalysed by glutamate racemase: AXE85_04555, AXE85_04630.
  2-Oxoglutarate <=> L-Glutamate. L-Glutamate + NAD+ + H2O <=> 2-Oxoglutarate + Ammonia + NADH + H+ (R00243, EC 1.4.1.2). Catalysed by glutamate dehydrogenase: AXE85_00060.
  (4R)-4-Hydroxy-2-oxoglutarate <=> L-erythro-4-Hydroxyglutamate. L-erythro-4-Hydroxyglutamate + 2-Oxoglutarate <=> (4R)-4-Hydroxy-2-oxoglutarate + L-Glutamate (R05052, EC 2.6.1.1). Catalysed by aspartate aminotransferase: AXE85_04365.
  Glycolaldehyde <=> Glycolate. Glycolaldehyde + NAD+ + H2O <=> Glycolate + NADH + H+ (R01333, EC 1.2.1.21). Catalysed by lactaldehyde dehydrogenase / glycolaldehyde dehydrogenase: AXE85_01780.
  Glycine <=> L-Threonine. L-Threonine <=> Glycine + Acetaldehyde (R00751, EC 4.1.2.48). Catalysed by threonine aldolase: AXE85_04545.
  Acetaldehyde <=> Acetate. Acetaldehyde + NAD+ + H2O <=> Acetate + NADH + H+ (R00710, EC 1.2.1.3). Catalysed by aldehyde dehydrogenase (NAD+): AXE85_04955.
  Methylglyoxal <=> Pyruvate. Methylglyoxal + NAD+ + H2O <=> Pyruvate + NADH + H+ (R00203, EC 1.2.1.22). Catalysed by lactaldehyde dehydrogenase / glycolaldehyde dehydrogenase: AXE85_01780.
  Pyruvate <=> Acetyl-CoA. Acetyl-CoA + Formate <=> CoA + Pyruvate (R00212, EC 2.3.1.54). Catalysed by formate C-acetyltransferase: AXE85_07225.
  Pyruvate <=> (S)-Lactate. (S)-Lactate + NAD+ <=> Pyruvate + NADH + H+ (R00703, EC 1.1.1.27). Catalysed by L-lactate dehydrogenase: ldh (AXE85_00720).
  Pyruvate <=> (R)-Lactate. (R)-Lactate + NAD+ <=> Pyruvate + NADH + H+ (R00704, EC 1.1.1.28). Catalysed by D-lactate dehydrogenase: AXE85_07915.
  Pyruvate <=> L-Cysteine. L-Cysteine + H2O <=> Hydrogen sulfide + Pyruvate + Ammonia (R00782, EC 4.4.1.13). Catalysed by cysteine-S-conjugate beta-lyase: AXE85_06740; cysteine-S-conjugate beta-lyase: AXE85_04730.
  L-Cystine <=> Thiocysteine. L-Cystine + H2O <=> Pyruvate + Ammonia + Thiocysteine (R02408, EC 4.4.1.13). Catalysed by cysteine-S-conjugate beta-lyase: AXE85_06740; cysteine-S-conjugate beta-lyase: AXE85_04730.
  L-Cysteate <=> 3-Sulfopyruvate. L-Cysteate + 2-Oxoglutarate <=> 3-Sulfopyruvate + L-Glutamate (R02433, EC 2.6.1.1). Catalysed by aspartate aminotransferase: AXE85_04365.
  D-Alanine <=> D-Alanyl-D-alanine. ATP + 2 D-Alanine <=> ADP + Orthophosphate + D-Alanyl-D-alanine (R01150, EC 6.3.2.4). Catalysed by D-alanine-D-alanine ligase: ddl (AXE85_04240).
  D-Alanine <=> O-D-Alanyl-poly(ribitol phosphate). ATP + D-Alanine + Poly(ribitol phosphate) <=> AMP + Diphosphate + O-D-Alanyl-poly(ribitol phosphate) (R02718, EC 6.1.1.13). Catalysed by D-alanine--poly(phosphoribitol) ligase subunit 1: AXE85_07380; D-alanine--poly(phosphoribitol) ligase subunit 2: AXE85_07370.
  Pyruvate <=> Mercaptopyruvate. Mercaptopyruvate + Thioredoxin <=> Hydrogen sulfide + Pyruvate + Thioredoxin disulfide (R03105, EC 2.8.1.2). Catalysed by thiosulfate/3-mercaptopyruvate sulfurtransferase: AXE85_02390.
  3-Sulfinylpyruvate <=> 3-Sulfino-L-alanine. 3-Sulfino-L-alanine + 2-Oxoglutarate <=> 3-Sulfinylpyruvate + L-Glutamate (R02619, EC 2.6.1.1). Catalysed by aspartate aminotransferase: AXE85_04365.
  L-Cysteine + [Enzyme]-cysteine <=> [Enzyme]-S-sulfanylcysteine. [Enzyme]-cysteine + L-Cysteine <=> [Enzyme]-S-sulfanylcysteine + L-Alanine (R07460, EC 2.8.1.7). Catalysed by cysteine desulfurase: AXE85_04195, AXE85_05925.
  Mercaptopyruvate <=> L-Cysteine. L-Cysteine + 2-Oxoglutarate <=> Mercaptopyruvate + Glutamate (R00896, EC 2.6.1.1). Catalysed by aspartate aminotransferase: AXE85_04365.
  Phosphoenolpyruvate <=> Pyruvate. Nucleoside triphosphate + Pyruvate <=> NDP + Phosphoenolpyruvate (R02320, EC 2.7.1.40). Catalysed by pyruvate kinase: AXE85_01590, AXE85_07120.
  2-Oxoglutarate <=> Succinyl-CoA. 2-Oxoglutarate + CoA + NAD+ <=> Succinyl-CoA + CO2 + NADH + H+ (R08549, EC 1.2.1.105). Catalysed by dihydrolipoyl dehydrogenase: AXE85_04815, AXE85_07635.
  2-Hydroxy-6-oxoocta-2,4,7-trienoate <=> 3-Vinylcatechol. 3-Vinylcatechol + Oxygen <=> 2-Hydroxy-6-oxoocta-2,4,7-trienoate (R05404, EC 1.13.11.2). Catalysed by catechol 2,3-dioxygenase: AXE85_01250.
  (S)-Methylmalonate semialdehyde <=> Methylmalonate. (S)-Methylmalonate semialdehyde + NAD+ + H2O <=> Methylmalonate + NADH + H+ (R03869, EC 1.2.1.3). Catalysed by aldehyde dehydrogenase (NAD+): AXE85_04955.
  D-Ribulose 5-phosphate <=> D-Ribitol 5-phosphate. D-Ribitol 5-phosphate + NADP+ <=> D-Ribulose 5-phosphate + NADPH + H+ (R01525, EC 1.1.1.405). Catalysed by ribitol-5-phosphate 2-dehydrogenase (NADP+): AXE85_01085.
  GTP <=> Guanosine 3'-diphosphate 5'-triphosphate. ATP + GTP <=> AMP + Guanosine 3'-diphosphate 5'-triphosphate (R00429, EC 2.7.6.5). Catalysed by GTP diphosphokinase / guanosine-3',5'-bis(diphosphate) 3'-diphosphatase: AXE85_03075; GTP pyrophosphokinase: AXE85_01230.
  Guanosine 3',5'-bis(diphosphate) <=> GDP. Guanosine 3',5'-bis(diphosphate) + H2O <=> GDP + Diphosphate (R00336, EC 3.1.7.2). Catalysed by GTP diphosphokinase / guanosine-3',5'-bis(diphosphate) 3'-diphosphatase: AXE85_03075.
  GDP <=> GTP. GTP + Pyruvate <=> GDP + Phosphoenolpyruvate (R00430, EC 2.7.1.40). Catalysed by pyruvate kinase: AXE85_01590, AXE85_07120.
  Guanine <=> GMP. GMP + Diphosphate <=> Guanine + 5-Phospho-alpha-D-ribose 1-diphosphate (R01229, EC 2.4.2.22, 2.4.2.8). Catalysed by hypoxanthine phosphoribosyltransferase: AXE85_00670; xanthine phosphoribosyltransferase: AXE85_01770.
  Xanthine <=> Xanthosine 5'-phosphate. Xanthosine 5'-phosphate + Diphosphate <=> Xanthine + 5-Phospho-alpha-D-ribose 1-diphosphate (R02142, EC 2.4.2.22, 2.4.2.8). Catalysed by hypoxanthine phosphoribosyltransferase: AXE85_00670; xanthine phosphoribosyltransferase: AXE85_01770.
  Xanthosine <=> Xanthine. Xanthosine + Orthophosphate <=> Xanthine + alpha-D-Ribose 1-phosphate (R02297, EC 2.4.2.1). Catalysed by purine-nucleoside phosphorylase: AXE85_07610; purine-nucleoside phosphorylase: AXE85_07025.
  dGTP <=> dGMP. dGTP + H2O <=> dGMP + Diphosphate (R01855, EC 3.6.1.-). Catalysed by XTP/dITP diphosphohydrolase: AXE85_04625.
  Deoxyguanosine <=> Guanine. Deoxyguanosine + Orthophosphate <=> Guanine + 2-Deoxy-D-ribose 1-phosphate (R01969, EC 2.4.2.1). Catalysed by purine-nucleoside phosphorylase: AXE85_07610; purine-nucleoside phosphorylase: AXE85_07025.
  GTP <=> dGTP. GTP + Formate <=> dGTP + CO2 + H2O (R11633, EC 1.1.98.6). Catalysed by ribonucleoside-triphosphate reductase (formate): AXE85_01235.
  Folinic acid <=> 5,10-Methenyltetrahydrofolate. ATP + Folinic acid + H+ <=> ADP + Orthophosphate + 5,10-Methenyltetrahydrofolate (R02301, EC 6.3.3.2). Catalysed by 5-formyltetrahydrofolate cyclo-ligase: AXE85_07755.
  Tetrahydrofolate <=> 10-Formyltetrahydrofolate. L-Methionyl-tRNA + 10-Formyltetrahydrofolate <=> Tetrahydrofolate + N-Formylmethionyl-tRNA (R03940, EC 2.1.2.9). Catalysed by methionyl-tRNA formyltransferase: AXE85_04725.
  Tetrahydrofolate <=> 5,10-Methenyltetrahydrofolate. 5'-Phosphoribosylglycinamide + 5,10-Methenyltetrahydrofolate + H2O <=> 5'-Phosphoribosyl-N-formylglycinamide + Tetrahydrofolate (R04326, EC 2.1.2.2). Catalysed by phosphoribosylglycinamide formyltransferase 1: AXE85_04510.
  L-Methionine <=> Methanethiol. O-Acetyl-L-homoserine + Methanethiol <=> L-Methionine + Acetate (R00651, EC 2.5.1.49). Catalysed by O-acetylhomoserine (thiol)-lyase: AXE85_00780.
  Thiosulfate <=> Sulfite. Thiosulfate + Cyanide ion <=> Sulfite + Thiocyanate (R01931, EC 2.8.1.1). Catalysed by thiosulfate/3-mercaptopyruvate sulfurtransferase: AXE85_02390.
  P1,P4-Bis(5'-adenosyl)tetraphosphate <=> ADP. P1,P4-Bis(5'-adenosyl)tetraphosphate + H2O <=> 2 ADP (R00125, EC 3.6.1.41). Catalysed by bis(5'-nucleosyl)-tetraphosphatase (symmetrical): AXE85_07175.
  Adenosine <=> Adenine. Adenosine + Orthophosphate <=> Adenine + alpha-D-Ribose 1-phosphate (R01561, EC 2.4.2.1). Catalysed by purine-nucleoside phosphorylase: AXE85_07610; purine-nucleoside phosphorylase: AXE85_07025; purine-nucleoside/S-methyl-5'-thioadenosine phosphorylase / adenosine deaminase: AXE85_00365.
  AMP <=> Adenine. AMP + Diphosphate <=> Adenine + 5-Phospho-alpha-D-ribose 1-diphosphate (R00190, EC 2.4.2.7). Catalysed by adenine phosphoribosyltransferase: AXE85_04560.
  dATP <=> dADP. dATP + Pyruvate <=> dADP + Phosphoenolpyruvate (R01138, EC 2.7.1.40). Catalysed by pyruvate kinase: AXE85_01590, AXE85_07120.
  dADP <=> dAMP. ATP + dAMP <=> ADP + dADP (R01547, EC 2.7.4.3). Catalysed by adenylate kinase: AXE85_00230.
  Deoxyadenosine <=> Adenine. Deoxyadenosine + Orthophosphate <=> Adenine + 2-Deoxy-D-ribose 1-phosphate (R02557, EC 2.4.2.1). Catalysed by purine-nucleoside phosphorylase: AXE85_07610; purine-nucleoside phosphorylase: AXE85_07025.
  ATP <=> dATP. ATP + Formate <=> dATP + CO2 + H2O (R11634, EC 1.1.98.6). Catalysed by ribonucleoside-triphosphate reductase (formate): AXE85_01235.
  L-Methionine <=> L-Methionine S-oxide. L-Methionine + Thioredoxin disulfide + H2O <=> L-Methionine S-oxide + Thioredoxin (R02025, EC 1.8.4.14). Catalysed by L-methionine (R)-S-oxide reductase: AXE85_05270.
  1-(5'-Phosphoribosyl)-5-amino-4-imidazolecarboxamide <=> 5-Amino-4-imidazolecarboxyamide. 1-(5'-Phosphoribosyl)-5-amino-4-imidazolecarboxamide + Diphosphate <=> 5-Amino-4-imidazolecarboxyamide + 5-Phospho-alpha-D-ribose 1-diphosphate (R04378, EC 2.4.2.7). Catalysed by adenine phosphoribosyltransferase: AXE85_04560.
  Hypoxanthine <=> Deoxyinosine. Deoxyinosine + Orthophosphate <=> Hypoxanthine + 2-Deoxy-D-ribose 1-phosphate (R02748, EC 2.4.2.1). Catalysed by purine-nucleoside phosphorylase: AXE85_07610; purine-nucleoside phosphorylase: AXE85_07025.
  IMP <=> Hypoxanthine. IMP + Diphosphate <=> Hypoxanthine + 5-Phospho-alpha-D-ribose 1-diphosphate (R01132, EC 2.4.2.8). Catalysed by hypoxanthine phosphoribosyltransferase: AXE85_00670.
  Dimethylallyl diphosphate <=> tRNA containing 6-isopentenyladenosine. Dimethylallyl diphosphate + tRNA adenine <=> Diphosphate + tRNA containing 6-isopentenyladenosine (R01122, EC 2.5.1.75). Catalysed by tRNA dimethylallyltransferase: AXE85_03460.
  2-Oxobutanoate <=> Propanoyl-CoA. 2-Oxobutanoate + CoA <=> Propanoyl-CoA + Formate (R06987, EC 2.3.1.54). Catalysed by formate C-acetyltransferase: AXE85_07225.
  D-Fructose 1-phosphate <=> Glycerone phosphate. D-Fructose 1-phosphate <=> Glycerone phosphate + D-Glyceraldehyde (R02568, EC 4.1.2.13). Catalysed by fructose-bisphosphate aldolase, class II: AXE85_06040.
  D-Fructose 1-phosphate <=> D-Fructose 1,6-bisphosphate. ATP + D-Fructose 1-phosphate <=> ADP + D-Fructose 1,6-bisphosphate (R13203, EC 2.7.1.56). Catalysed by 1-phosphofructokinase: AXE85_00885.
  D-Mannose <=> D-Mannose 6-phosphate. Protein N(pi)-phospho-L-histidine + D-Mannose <=> Protein histidine + D-Mannose 6-phosphate (R02630, EC 2.7.1.191). Catalysed by mannose PTS system EIIAB component: AXE85_07325; mannose PTS system EIIC component: AXE85_07320; mannose PTS system EIID component: AXE85_07315.
  D-Fructose <=> D-Fructose 1-phosphate. Protein N(pi)-phospho-L-histidine + D-Fructose <=> Protein histidine + D-Fructose 1-phosphate (R03232, EC 2.7.1.202). Catalysed by fructose PTS system EIIBC or EIIC component: AXE85_00880.
  alpha-D-Glucose 6-phosphate <=> alpha-D-Glucose. Protein N(pi)-phospho-L-histidine + D-Glucose <=> Protein histidine + alpha-D-Glucose 6-phosphate (R02738, EC 2.7.1.199). Catalysed by sugar PTS system EIIA component: AXE85_03275; maltose/glucose PTS system EIICB component: AXE85_00095.
  Cytidine <=> Cytosine. Cytidine + Orthophosphate <=> Cytosine + alpha-D-Ribose 1-phosphate (R02296, EC 2.4.2.2). Catalysed by pyrimidine-nucleoside phosphorylase: deoA.
  CMP <=> Cytidine. ATP + Cytidine <=> ADP + CMP (R00513, EC 2.7.1.48). Catalysed by uridine kinase: AXE85_07950.
  CMP <=> Cytidine. UTP + Cytidine <=> UDP + CMP (R00516). Catalysed by uridine kinase: AXE85_07950.
  CMP <=> Cytidine. GTP + Cytidine <=> GDP + CMP (R00517, EC 2.7.1.48). Catalysed by uridine kinase: AXE85_07950.
  CMP <=> Cytidine. dATP + Cytidine <=> dADP + CMP (R01548). Catalysed by uridine kinase: AXE85_07950.
  CMP <=> Cytidine. dGTP + Cytidine <=> dGDP + CMP (R02091). Catalysed by uridine kinase: AXE85_07950.
  CMP <=> Cytidine. dCTP + Cytidine <=> dCDP + CMP (R02371). Catalysed by uridine kinase: AXE85_07950.
  CMP <=> Cytidine. dUTP + Cytidine <=> dUDP + CMP (R02372). Catalysed by uridine kinase: AXE85_07950.
  CDP <=> CMP. ATP + CMP <=> ADP + CDP (R00512, EC 2.7.4.25). Catalysed by CMP/dCMP kinase: AXE85_04180.
  dUDP <=> dUMP. ATP + dUMP <=> ADP + dUDP (R02098, EC 2.7.4.9). Catalysed by dTMP kinase: AXE85_03730.
  dUMP <=> dCMP. dCMP + H2O <=> dUMP + Ammonia (R01663, EC 3.5.4.12). Catalysed by dCMP deaminase: AXE85_04745.
  dUTP <=> UTP. UTP + Formate <=> dUTP + CO2 + H2O (R11635, EC 1.1.98.6). Catalysed by ribonucleoside-triphosphate reductase (formate): AXE85_01235.
  CTP <=> dCTP. CTP + Formate <=> dCTP + CO2 + H2O (R11636, EC 1.1.98.6). Catalysed by ribonucleoside-triphosphate reductase (formate): AXE85_01235.
  5-Aminopentanoate <=> D-Proline (R02825, EC 1.21.4.1). Catalysed by D-proline reductase (dithiol) PrdA: AXE85_07510, AXE85_08105; D-proline reductase (dithiol) PrdB: AXE85_07500, AXE85_08095.
  L-Serine <=> Dehydroalanine. L-Serine <=> Dehydroalanine + H2O (R00590, EC 4.3.1.17). Catalysed by L-serine dehydratase: AXE85_06195, AXE85_06200.
  L-Serine <=> 5,10-Methylenetetrahydromethanopterin. L-Serine + 5,6,7,8-Tetrahydromethanopterin <=> 5,10-Methylenetetrahydromethanopterin + Glycine + H2O (R09099, EC 2.1.2.1). Catalysed by glycine hydroxymethyltransferase: glyA.
